Lactobacillus farciminis KCTC 3681 = DSM 20184 (Tjmoutinho/Lactobacillus): Propanoate metabolism
Organism: Companilactobacillus farciminis KCTC 3681 = DSM 20184
7 reactions and 13 genes.
The model file names no subsystems; reactions are grouped by the subsystem or pathway that their identifiers have in BiGG, VMH, KEGG or MetaCyc, so a group may be only a fragment of its pathway.

1. (S)-2-Methyl-3-oxopropanoyl-CoA:pyruvate carboxyltransferase (rxn00678_c), EC 2.1.3.1
   Pyruvate + D-methylmalonyl-CoA <=> Oxaloacetate + Propionyl-CoA  (cytosol)
   Genes: 936140_._8_._peg_._1560

2. Malonyl-CoA:pyruvate carboxytransferase (rxn00258_c), EC 2.1.3.1
   Pyruvate + Malonyl-CoA <=> Acetyl-CoA + Oxaloacetate  (cytosol)
   Genes: 936140_._8_._peg_._1560

3. propanoyl-CoA:phosphate propanoyltransferase (rxn00670_c), EC 2.3.1.-, 2.3.1.222, 2.3.1.8
   Phosphate + Propionyl-CoA <=> CoA + Propionyl phosphate  (cytosol)
   Genes: 936140_._8_._peg_._1856

4. ATP:propanoate phosphotransferase (rxn00985_c), EC 2.7.2.1, 2.7.2.15
   ATP + Propionate <=> ADP + Propionyl phosphate  (cytosol)
   Genes: 936140_._8_._peg_._1833 or 936140_._8_._peg_._2500 or 936140_._8_._peg_._2519 or 936140_._8_._peg_._2520 or 936140_._8_._peg_._30 or 936140_._8_._peg_._45

5. 3-oxopropanoate:NADP+ oxidoreductase (CoA-malonylating) (rxn00532_c), EC 1.2.1.-, 1.2.1.18, 1.2.1.75
   NADP + CoA + 3-Oxopropanoate <=> NADPH + H+ + Malonyl-CoA  (cytosol)
   Genes: 936140_._8_._peg_._898

6. (S)-Methylmalonyl-CoA hydrolase (rxn01995_c), EC 3.1.2.17
   H2O + D-methylmalonyl-CoA <=> CoA + H+ + Methylmalonate  (cytosol)
   Genes: 936140_._8_._peg_._620

7. 2-Hydroxybutyrate:NAD+ oxidoreductase (rxn00741_c), EC 1.1.1.27
   NAD + 2-Hydroxybutyrate <=> NADH + H+ + 2-Oxobutyrate  (cytosol)
   Genes: 936140_._8_._peg_._2096 or 936140_._8_._peg_._2272 or 936140_._8_._peg_._2273

Genes: 936140_._8_._peg_._1560, 936140_._8_._peg_._898, 936140_._8_._peg_._1856, 936140_._8_._peg_._1833, 936140_._8_._peg_._2500, 936140_._8_._peg_._2519, 936140_._8_._peg_._2520, 936140_._8_._peg_._30, 936140_._8_._peg_._45, 936140_._8_._peg_._620, 936140_._8_._peg_._2096, 936140_._8_._peg_._2272, 936140_._8_._peg_._2273